A KEGG organism pathway
Organism: Bordetella pertussis CS (Prokaryotes > Bacteria > Betaproteobacteria > Bordetella)
Projected from a reference pathway through KEGG orthologs, so not all of it need apply to this organism.

[Reactions]
- D-Mannose 6-phosphate <=> D-Mannose 1-phosphate (R01818, EC 5.4.2.8). Catalysed by phosphomannomutase / phosphoglucomutase: pgm (BPTD_1940), pgm (BPTD_3103).
- D-Fructose 1,6-bisphosphate => D-Fructose 6-phosphate. D-Fructose 1,6-bisphosphate + H2O <=> D-Fructose 6-phosphate + Orthophosphate (R00762, EC 3.1.3.11). Catalysed by fructose-1,6-bisphosphatase I: fbp (BPTD_0865).
- D-Fructose 1,6-bisphosphate <=> D-Glyceraldehyde 3-phosphate. D-Fructose 1,6-bisphosphate <=> Glycerone phosphate + D-Glyceraldehyde 3-phosphate (R01068, EC 4.1.2.13). Catalysed by fructose-bisphosphate aldolase, class II: fba (BPTD_1501).
- D-Glyceraldehyde 3-phosphate <=> Glycerone phosphate (R01015, EC 5.3.1.1). Catalysed by triosephosphate isomerase (TIM): tpiA (BPTD_0800).
- D-Fructose 1-phosphate <=> Glycerone phosphate + D-Glyceraldehyde (R02568, EC 4.1.2.13). Catalysed by fructose-bisphosphate aldolase, class II: fba.
- D-Mannose => D-Mannose 6-phosphate. Protein N(pi)-phospho-L-histidine + D-Mannose <=> Protein histidine + D-Mannose 6-phosphate (R02630, EC 2.7.1.191). Catalysed by mannose PTS system EIIA component: BPTD_1482.
- L-Fuculose 1-phosphate => (S)-Lactaldehyde + Glycerone phosphate. L-Fuculose 1-phosphate <=> Glycerone phosphate + (S)-Lactaldehyde (R02262, EC 4.1.2.17). Catalysed by L-fuculose-phosphate aldolase: BPTD_2620.

The pathway described above: Fructose and mannose metabolism - Bordetella pertussis CS
KEGG pathway bpc00051
Class: Metabolism > Carbohydrate metabolism
